Cardiolipin Biosynthesis CL(18:1(9Z)/20:4(5Z,8Z,11Z,14Z)/14:0/20:5(5Z,8Z,11Z,14Z,17Z)) (SMP0292984)

Organism: Mus musculus
Category: Metabolite Pathway / Metabolic

Summary:
Cardiolipin (CL) is an important component of the inner mitochondrial membrane where it constitutes about 20% of the total lipid composition. It is essential for the optimal function of numerous enzymes that are involved in mitochondrial energy metabolism (Wikipedia). Cardiolipin biosynthesis occurs mainly in the mitochondria, but there also exists an alternative synthesis route for CDP-diacylglycerol that takes place in the endoplasmic reticulum. This second route may supplement this pathway. All membrane-localized enzymes are coloured dark green in the image. First, dihydroxyacetone phosphate (or glycerone phosphate) from glycolysis is used by the cytosolic enzyme glycerol-3-phosphate dehydrogenase [NAD(+)] to synthesize sn-glycerol 3-phosphate. Second, the mitochondrial outer membrane enzyme glycerol-3-phosphate acyltransferase esterifies an acyl-group to the sn-1 position of sn-glycerol 3-phosphate to form 1-acyl-sn-glycerol 3-phosphate (lysophosphatidic acid or LPA). Third, the enzyme 1-acyl-sn-glycerol-3-phosphate acyltransferase converts LPA into phosphatidic acid (PA or 1,2-diacyl-sn-glycerol 3-phosphate) by esterifying an acyl-group to the sn-2 position of the glycerol backbone. PA is then transferred to the inner mitochondrial membrane to continue cardiolipin synthesis. Fourth, magnesium-dependent phosphatidate cytidylyltransferase catalyzes the conversion of PA into CDP-diacylglycerol. Fifth, CDP-diacylglycerol--glycerol-3-phosphate 3-phosphatidyltransferase synthesizes phosphatidylglycerophosphate (PGP). Sixth, phosphatidylglycerophosphatase and protein-tyrosine phosphatase dephosphorylates PGP to form phosphatidylglycerol (PG). Last, cardiolipin synthase catalyzes the synthesis of cardiolipin by transferring a phosphatidyl group from a second CDP-diacylglycerol to PG. It requires a divalent metal cation cofactor.

Proteins:
Glycerol-3-phosphate dehydrogenase [NAD(+)], cytoplasmic (Gpd1, P13707); Glycerol-3-phosphate dehydrogenase [NAD(+)], cytoplasmic (Gpd1, Q5DTS5); 1-Acyl-sn-glycerol-3-phosphate acyltransferase epsilon (Agpat5, Q9D1E8); 1-acyl-sn-glycerol-3-phosphate acyltransferase epsilon (Agpat5, Q8CGN6); Phosphatidate cytidylyltransferase 2 (Cds2, Q99L43); Phosphatidate cytidylyltransferase 2 (Cds2, Q6NSU1); CDP-diacylglycerol--glycerol-3-phosphate 3-phosphatidyltransferase, mitochondrial (Pgs1, Q8BHF7); CDP-diacylglycerol--glycerol-3-phosphate 3-phosphatidyltransferase, mitochondrial (Pgs1, Q8R4R7); Phosphatidylglycerophosphatase and protein-tyrosine phosphatase 1 (Ptpmt1, Q66GT5); Phosphatidylglycerophosphatase and protein-tyrosine phosphatase 1 (Ptpmt1, Q9D622); Glycerol-3-phosphate acyltransferase; Cardiolipin synthase

Genes in the diagram:
Gpam, Crls1

Metabolites:
Arachidonyl-CoA; CDP-DG(14:0/20:5(5Z,8Z,11Z,14Z,17Z)); CDP-DG(18:1(9Z)/20:4(5Z,8Z,11Z,14Z)); Coenzyme A; Cytidine monophosphate; Cytidine triphosphate; Dihydroxyacetone phosphate; Glycerol 3-phosphate; Hydrogen Ion; LysoPA(18:1(9Z)/0:0); NAD; NADH; Oleoyl-CoA; PA(18:1(9Z)/20:4(5Z,8Z,11Z,14Z)); PG(16:0/16:0); PGP(18:1(9Z)/20:4(5Z,8Z,11Z,14Z)); Phosphate; Pyrophosphate; Water

Reactions among these elements:
1. Dihydroxyacetone phosphate + NADH => Glycerol 3-phosphate + NAD; enzyme: Glycerol-3-phosphate dehydrogenase [NAD(+)], cytoplasmic (Gpd1)
2. Oleoyl-CoA + Glycerol 3-phosphate => Coenzyme A + LysoPA(18:1(9Z)/0:0); enzyme: Glycerol-3-phosphate acyltransferase (Gpam), glycerol-3-phosphate acyltransferase
3. LysoPA(18:1(9Z)/0:0) + Arachidonyl-CoA => PA(18:1(9Z)/20:4(5Z,8Z,11Z,14Z)) + Coenzyme A; enzyme: 1-Acyl-sn-glycerol-3-phosphate acyltransferase epsilon (Agpat5)
4. Cytidine triphosphate + PA(18:1(9Z)/20:4(5Z,8Z,11Z,14Z)) => Pyrophosphate + CDP-DG(18:1(9Z)/20:4(5Z,8Z,11Z,14Z)); enzyme: Phosphatidate cytidylyltransferase 2 (Cds2)
5. CDP-DG(18:1(9Z)/20:4(5Z,8Z,11Z,14Z)) + Glycerol 3-phosphate => PGP(18:1(9Z)/20:4(5Z,8Z,11Z,14Z)) + Cytidine monophosphate; enzyme: CDP-diacylglycerol--glycerol-3-phosphate 3-phosphatidyltransferase, mitochondrial (Pgs1)

References:
PMID 3027100, PMID 3755721, PMID 3015943, PMID 1721057, PMID 16682971, PMID 16141072